Oxidative Phosphorylation in Escherichia coli (genome 562.50519)
Subsystem of BiGGr 562_50519, a genome-scale metabolic model of Escherichia coli (genome 562.50519). It holds 49 reactions and 95 genes.
The model file names no subsystems; reactions are grouped by the subsystem or pathway that their identifiers have in BiGG, VMH, KEGG or MetaCyc, so a group may be only a fragment of its pathway.

- sn-glycerol 3-phosphate(2-) + ubiquinone-8 => glycerone phosphate(2-) + ubiquinol-8 in the cytosol. glycerol-3-phosphate dehydrogenase (ubiquinone-8), encoded by (KHEOGINC_02853 and KHEOGINC_02854 and KHEOGINC_02855) or KHEOGINC_01574. Rhea 28751.
- gamma-butyrobetainyl-CoA(3-) + (R)-carnitine <=> (R)-carnitinyl-CoA(3-) + 4-(trimethylammonio)butanoate in the cytosol. gamma-butyrobetainyl-CoA: carnitine CoA transferase (EC 2.8.3.21), encoded by KHEOGINC_00342. Rhea 28418.
- (R)-carnitine + (E)-4-(trimethylammonio)but-2-enoyl-CoA(3-) <=> (R)-carnitinyl-CoA(3-) + (E)-4-(trimethylammonio)but-2-enoate in the cytosol. crotonobetainyl-CoA: carnitine CoA transferase (EC 2.8.3.21), encoded by KHEOGINC_00342. Rhea 28526.
- (R)-carnitinyl-CoA(3-) <=> (E)-4-(trimethylammonio)but-2-enoyl-CoA(3-) + H2O in the cytosol. Carnityl-CoA dehydratse (EC 4.2.1.149), encoded by KHEOGINC_00344. Rhea 28338.
- (R)-carnitinyl-CoA(3-) <=> (S)-carnitinyl-CoA(3-) in the cytosol. carnitine-CoA racemase (EC 5.1.1), encoded by KHEOGINC_00344. Rhea 30539.
- ATP(4-) + coenzyme A(4-) + (E)-4-(trimethylammonio)but-2-enoate => ADP(3-) + (E)-4-(trimethylammonio)but-2-enoyl-CoA(3-) + phosphate in the cytosol. Crotonobetaine-CoA Ligase, encoded by KHEOGINC_00343.
- ADP(3-) [cytosol] + 4 hydron [periplasm] + phosphate [cytosol] <=> ATP(4-) [cytosol] + H2O [cytosol] + 3 hydron [cytosol]. ATP synthase (four protons for one ATP) (periplasm) (EC 3.6.3.14), encoded by (KHEOGINC_01189 and KHEOGINC_01197 and KHEOGINC_01195 and KHEOGINC_01193 and KHEOGINC_01194 and KHEOGINC_01196 and KHEOGINC_01190 and KHEOGINC_01192 and KHEOGINC_01191) or (KHEOGINC_01197 and KHEOGINC_01195 and KHEOGINC_01193 and KHEOGINC_01194 and KHEOGINC_01196 and KHEOGINC_01190 and KHEOGINC_01192 and KHEOGINC_01191).
- ATP(4-) + diphosphate(3-) => ADP(3-) + triphosphate(4-) in the cytosol. polyphosphate kinase, encoded by KHEOGINC_02576. Rhea 29423.
- ATP(4-) + phosphate => ADP(3-) + diphosphate(3-) in the cytosol. polyphosphate kinase, encoded by KHEOGINC_02576. Rhea 29431.
- ATP(4-) + coenzyme A(4-) + (S)-carnitine => ADP(3-) + (S)-carnitinyl-CoA(3-) + phosphate in the cytosol. D-Carnitine-CoA Ligase, encoded by KHEOGINC_00343. Rhea 30543.
- ATP(4-) + coenzyme A(4-) + (R)-carnitine => ADP(3-) + (R)-carnitinyl-CoA(3-) + phosphate in the cytosol. Carnitine-CoA Ligase, encoded by EOBHILMK_00552.
- 2-demethylmenaquinone-8 + hydron + NADH(2-) => 2-demethylmenaquinol-8 + NAD(1-) in the cytosol. NADH dehydrogenase (demethylmenaquinone-8 & 0 protons), encoded by KHEOGINC_04267 or KHEOGINC_04364 or KHEOGINC_00334 or KHEOGINC_01215 or EOBHILMK_02118. Rhea 30507.
- 2-demethylmenaquinol-8 + hydron + trimethylamine N-oxide => 2-demethylmenaquinone-8 + H2O + trimethylammonium in the cytosol. Trimethylamine N-oxide reductase (demethylmenaquinol 8), encoded by KHEOGINC_04561 and KHEOGINC_04560 and KHEOGINC_04562. Rhea 30583.
- 2-demethylmenaquinone-8 + sn-glycerol 3-phosphate(2-) => 2-demethylmenaquinol-8 + glycerone phosphate(2-) in the cytosol. glycerol-3-phosphate dehydrogenase (demethylmenaquinone-8) (EC 1.1.99.5), encoded by KHEOGINC_02853 and KHEOGINC_02854 and KHEOGINC_02855.
- 2-demethylmenaquinol-8 + dimethyl sulfoxide => 2-demethylmenaquinone-8 + dimethyl sulfide + H2O in the cytosol. Dimethyl sulfoxide reductase (Demethylmenaquinol 8), encoded by KHEOGINC_04561 and KHEOGINC_04560 and KHEOGINC_04562. Rhea 30587.
- 2-demethylmenaquinone-8 + hydron + NADPH(4-) => 2-demethylmenaquinol-8 + NADP(3-) in the cytosol. NADPH Quinone Reductase (2-Demethylmenaquinone-8), encoded by KHEOGINC_01962. Rhea 30511.
- 2-demethylmenaquinol-8 [cytosol] + hydron [periplasm] + trimethylamine N-oxide [periplasm] => 2-demethylmenaquinone-8 [cytosol] + H2O [periplasm] + trimethylammonium [periplasm]. Trimethylamine N-oxide reductase (demethylmenaquinol 8) (periplasm), encoded by (KHEOGINC_04370 and KHEOGINC_04371) or (KHEOGINC_03435 and KHEOGINC_03434).
- 2-demethylmenaquinone-8 [cytosol] + dihydrogen [cytosol] + 2 hydron [cytosol] => 2-demethylmenaquinol-8 [cytosol] + 2 hydron [periplasm]. Hydrogenase (Demethylmenaquinone-8: 2 protons) (periplasm) (EC 1.18.99.1), encoded by (KHEOGINC_04386 and KHEOGINC_04385 and KHEOGINC_04387) or (KHEOGINC_02002 and KHEOGINC_01999 and KHEOGINC_02000 and KHEOGINC_02001).
- 2-demethylmenaquinol-8 [cytosol] + dimethyl sulfoxide [periplasm] => 2-demethylmenaquinone-8 [cytosol] + dimethyl sulfide [periplasm] + H2O [periplasm]. Dimethyl sulfoxide reductase (Demethylmenaquinol 8) (periplasm), encoded by KHEOGINC_03435 and KHEOGINC_03434.
- 2-demethylmenaquinone-8 [cytosol] + 4 hydron [cytosol] + NADH(2-) [cytosol] => 2-demethylmenaquinol-8 [cytosol] + 3 hydron [periplasm] + NAD(1-) [cytosol]. NADH dehydrogenase (demethylmenaquinone-8 & 3 protons) (periplasm) (EC 1.6.5.3), encoded by KHEOGINC_02819 and KHEOGINC_02821 and KHEOGINC_02814 and KHEOGINC_02816 and KHEOGINC_02820 and KHEOGINC_02810 and KHEOGINC_02822 and KHEOGINC_02811 and KHEOGINC_02815 and KHEOGINC_02817 and KHEOGINC_02812 and KHEOGINC_02818 and KHEOGINC_02813.
- 2 hydron [periplasm] + NADH(2-) [cytosol] + NADP(3-) [cytosol] => 2 hydron [cytosol] + NAD(1-) [cytosol] + NADPH(4-) [cytosol]. NAD(P) transhydrogenase (periplasm) (EC 1.6.1.1), encoded by KHEOGINC_03702 and KHEOGINC_03701.
- hydron + menaquinone-8 + NADH(2-) => menaquinol-8 + NAD(1-) in the cytosol. NADH dehydrogenase (menaquinone-8 & 0 protons), encoded by KHEOGINC_04267 or KHEOGINC_01215 or KHEOGINC_00334 or KHEOGINC_04364. Rhea 29243.
- dimethyl sulfoxide + menaquinol-8 => dimethyl sulfide + H2O + menaquinone-8 in the cytosol. Dimethyl sulfoxide reductase (Menaquinol 8), encoded by (KHEOGINC_03735 and KHEOGINC_03734 and KHEOGINC_03736 and KHEOGINC_03738) or (KHEOGINC_04561 and KHEOGINC_04560 and KHEOGINC_04562 and EOBHILMK_04578 and EOBHILMK_04579 and EOBHILMK_04580) or (EOBHILMK_04578 and EOBHILMK_04579 and EOBHILMK_04580). Rhea 29203.
- sn-glycerol 3-phosphate(2-) + menaquinone-8 => glycerone phosphate(2-) + menaquinol-8 in the cytosol. glycerol-3-phosphate dehydrogenase (menaquinone-8), encoded by KHEOGINC_02853 and KHEOGINC_02854 and KHEOGINC_02855. Rhea 29223.
- hydron + menaquinol-8 + trimethylamine N-oxide => H2O + menaquinone-8 + trimethylammonium in the cytosol. Trimethylamine N-oxide reductase (menaquinol 8), encoded by (KHEOGINC_04561 and KHEOGINC_04560 and KHEOGINC_04562) or (KHEOGINC_03735 and KHEOGINC_03734 and KHEOGINC_03736 and KHEOGINC_03738). Rhea 29279.
- dihydrogen [cytosol] + 2 hydron [cytosol] + menaquinone-8 [cytosol] => 2 hydron [periplasm] + menaquinol-8 [cytosol]. Hydrogenase (menaquinone8: 2 protons) (periplasm), encoded by (KHEOGINC_04386 and KHEOGINC_04385 and KHEOGINC_04387) or (KHEOGINC_02002 and KHEOGINC_01999 and KHEOGINC_02000 and KHEOGINC_02001).
- hydron [periplasm] + menaquinol-8 [cytosol] + trimethylamine N-oxide [periplasm] => H2O [periplasm] + menaquinone-8 [cytosol] + trimethylammonium [periplasm]. Trimethylamine N-oxide reductase (menaquinol 8) (periplasm), encoded by (KHEOGINC_04370 and KHEOGINC_04371) or (KHEOGINC_03435 and KHEOGINC_03434).
- (S)-lactate + menaquinone-8 => menaquinol-8 + pyruvate in the cytosol. L-Lactate dehydrogenase (menaquinone) (EC 1.1.2.3), encoded by (KHEOGINC_00056 and KHEOGINC_00054 and KHEOGINC_00055) or KHEOGINC_01381.
- dimethyl sulfoxide [periplasm] + menaquinol-8 [cytosol] => dimethyl sulfide [periplasm] + H2O [periplasm] + menaquinone-8 [cytosol]. Dimethyl sulfoxide reductase (Menaquinol 8) (periplasm), encoded by KHEOGINC_03435 and KHEOGINC_03434.
- hydron + menaquinone-8 + NADPH(4-) => menaquinol-8 + NADP(3-) in the cytosol. NADPH Quinone Reductase (Menaquinone-8), encoded by KHEOGINC_01962. Rhea 29115.
- 2 hydron [cytosol] + menaquinol-8 [cytosol] + 0.5 dioxygen [cytosol] => H2O [cytosol] + 2 hydron [periplasm] + menaquinone-8 [cytosol]. cytochrome oxidase bd (menaquinol-8: 2 protons) (periplasm), encoded by KHEOGINC_04381 and KHEOGINC_04380.
- 4 hydron [cytosol] + menaquinone-8 [cytosol] + NADH(2-) [cytosol] => 3 hydron [periplasm] + menaquinol-8 [cytosol] + NAD(1-) [cytosol]. NADH dehydrogenase (menaquinone-8 & 3 protons) (periplasm) (EC 1.6.5.3), encoded by KHEOGINC_02819 and KHEOGINC_02821 and KHEOGINC_02814 and KHEOGINC_02816 and KHEOGINC_02820 and KHEOGINC_02810 and KHEOGINC_02822 and KHEOGINC_02811 and KHEOGINC_02815 and KHEOGINC_02817 and KHEOGINC_02812 and KHEOGINC_02818 and KHEOGINC_02813.
- menaquinol-8 + 2 dioxygen => 2 hydron + menaquinone-8 + 2 superoxide in the cytosol. quinol monooxygenase (menaquinol 8), encoded by KHEOGINC_01961. Rhea 29183.
- 5 hydron + 3 NADH(2-) + nitrite => 2 H2O + 3 NAD(1-) + ammonium in the cytosol. nitrite Reductase (NADH) (EC 1.7.1.15, 1.7.1.4), encoded by EOBHILMK_01781 and EOBHILMK_01781.
- NAD(1-) + NADPH(4-) => NADH(2-) + NADP(3-) in the cytosol. NAD transhydrogenase (EC 1.6.1.1, 1.6.1.2, 1.6.1.3), encoded by KHEOGINC_00863. Rhea 11692.
- hydron + NADH(2-) + ubiquinone-8 => NAD(1-) + ubiquinol-8 in the cytosol. NADH dehydrogenase (ubiquinone-8 ), encoded by KHEOGINC_04267 or KHEOGINC_00334 or KHEOGINC_01215 or KHEOGINC_04364. Rhea 29107.
- 4 hydron [cytosol] + NADH(2-) [cytosol] + ubiquinone-8 [cytosol] => 3 hydron [periplasm] + NAD(1-) [cytosol] + ubiquinol-8 [cytosol]. NADH dehydrogenase (ubiquinone-8 & 3 protons) (periplasm) (EC 1.6.5.3), encoded by EOBHILMK_02361 and EOBHILMK_02931.
- 2 hydron [cytosol] + 0.5 dioxygen [cytosol] + ubiquinol-8 [cytosol] => H2O [cytosol] + 2 hydron [periplasm] + ubiquinone-8 [cytosol]. cytochrome oxidase bd (ubiquinol-8: 2 protons) (periplasm), encoded by (KHEOGINC_04381 and KHEOGINC_04380) or (KHEOGINC_04730 and KHEOGINC_04731 and KHEOGINC_04729).
- hydron + NADPH(4-) + ubiquinone-8 => NADP(3-) + ubiquinol-8 in the cytosol. NADPH Quinone Reductase (Ubiquinone-8), encoded by KHEOGINC_01962. Rhea 29111.
- dihydrogen [cytosol] + 2 hydron [cytosol] + ubiquinone-8 [cytosol] => 2 hydron [periplasm] + ubiquinol-8 [cytosol]. hydrogenase (ubiquinone-8: 2 protons) (periplasm), encoded by (KHEOGINC_04386 and KHEOGINC_04385 and KHEOGINC_04387) or (KHEOGINC_02002 and KHEOGINC_01999 and KHEOGINC_02000 and KHEOGINC_02001) or (KHEOGINC_02392 and KHEOGINC_02391 and KHEOGINC_02390 and KHEOGINC_02394 and KHEOGINC_02393 and KHEOGINC_02395).
- 4 hydron [cytosol] + 0.5 dioxygen [cytosol] + ubiquinol-8 [cytosol] => H2O [cytosol] + 4 hydron [periplasm] + ubiquinone-8 [cytosol]. cytochrome oxidase bo3 (ubiquinol-8: 4 protons) (periplasm), encoded by EOBHILMK_00150.
- formate [periplasm] + 2 hydron [cytosol] + ubiquinone-8 [cytosol] => CO2 [periplasm] + hydron [periplasm] + ubiquinol-8 [cytosol]. formate dehydrogenase (quinone-8) (periplasm), encoded by (KHEOGINC_01017 and KHEOGINC_01015 and KHEOGINC_01018) or (KHEOGINC_03797 and KHEOGINC_03794 and KHEOGINC_03795).
- formate [periplasm] + 2 hydron [cytosol] + menaquinone-8 [cytosol] => CO2 [periplasm] + hydron [periplasm] + menaquinol-8 [cytosol]. Formate Dehydrogenase (menaquinone-8) (periplasm), encoded by (KHEOGINC_03797 and KHEOGINC_03794 and KHEOGINC_03795) or (KHEOGINC_01017 and KHEOGINC_01015 and KHEOGINC_01018).
- H2O + pyruvate + ubiquinone-8 => acetate + CO2 + ubiquinol-8 in the cytosol. pyruvate oxidase, encoded by KHEOGINC_04593.
- D-glucopyranose [periplasm] + H2O [periplasm] + ubiquinone-8 [cytosol] => D-gluconate [periplasm] + hydron [periplasm] + ubiquinol-8 [cytosol]. Glucose dehydrogenase (ubiquinone-8 as acceptor) (periplasm), encoded by KHEOGINC_00250 or KHEOGINC_04627.
- (S)-lactate + ubiquinone-8 => pyruvate + ubiquinol-8 in the cytosol. L-Lactate dehydrogenase (ubiquinone) (EC 1.1.2.3), encoded by (KHEOGINC_00054 and KHEOGINC_00056 and KHEOGINC_00055) or KHEOGINC_01381.
- (R)-lactate + ubiquinone-8 => pyruvate + ubiquinol-8 in the cytosol. D-lactate dehydrogenase, encoded by KHEOGINC_02964. Rhea 29079.
- 2 dioxygen + ubiquinol-8 => 2 hydron + 2 superoxide + ubiquinone-8 in the cytosol. quinol monooxygenase (Ubiquinol-8), encoded by KHEOGINC_01961. Rhea 29175.
- ubiquinone-8 + succinate(2-) => fumarate(2-) + ubiquinol-8 in the cytosol. succinate dehydrogenase (irreversible), encoded by KHEOGINC_04743 and KHEOGINC_04742 and KHEOGINC_04741 and KHEOGINC_04740. Rhea 29187.